One subsystem of AGORA2 Enterobacter lignolyticus G5, a genome-scale metabolic model of Enterobacter lignolyticus G5, version 2.01: 4 reactions and 4 genes.

reaction | equation | compartment | EC | gene rule | PMID
Adenine Phosphoribosyltransferase | Adenine + 5-Phospho-alpha-D-ribose 1-diphosphate -> AMP + Diphosphate | cytosol | 2.4.2.7, 2.4.2.8 | AO703_RS05400 | -
Guanine Phosphoribosyltransferase | Guanine + 5-Phospho-alpha-D-ribose 1-diphosphate -> GMP + Diphosphate | cytosol | 2.4.2.22, 2.4.2.7, 2.4.2.8 | AO703_RS03900 or AO703_RS04550 | -
Hypoxanthine Phosphoribosyltransferase (Hypoxanthine) | Hypoxanthine + 5-Phospho-alpha-D-ribose 1-diphosphate -> IMP + Diphosphate | cytosol | 2.4.2.8 | AO703_RS03900 | -
uracil phosphoribosyltransferase | 5-Phospho-alpha-D-ribose 1-diphosphate + uracil -> Diphosphate + UMP | cytosol | 2.4.2.9 | unknown gene and AO703_RS15530 | -

Subsystem: Nucleotide salvage pathway